De Novo Triacylglycerol Biosynthesis TG(16:1(9Z)/22:6(4Z,7Z,10Z,13Z,16Z,19Z)/22:2(13Z,16Z)) (PW172650)

Organism: Rattus norvegicus
Category: Metabolic
Propagated by homology from PW022531

Description:
A triglyceride (TG, triacylglycerol, TAG, or triacylglyceride) is an ester derived from glycerol and three fatty acids. Triglycerides are the main constituents of body fat in humans and other animals, as well as vegetable fat. They are also present in the blood to enable the bidirectional transference of adipose fat and blood glucose from the liver, and are a major component of human skin oils. (Wikipedia) De novo biosynthesis of triglycerides is also known as the phosphatidic acid pathway, and it is mainly associated with the liver and adipose tissue. All membrane-localized enzymes are coloured dark green in the image. First, dihydroxyacetone phosphate (or glycerone phosphate) from glycolysis is used by the cytosolic enzyme glycerol-3-phosphate dehydrogenase [NAD(+)] to synthesize sn-glycerol 3-phosphate. Second, the mitochondrial outer membrane enzyme glycerol-3-phosphate acyltransferase esterifies an acyl-group to the sn-1 position of sn-glycerol 3-phosphate to form 1-acyl-sn-glycerol 3-phosphate (lysophosphatidic acid or LPA). The next three steps are localized to the endoplasmic reticulum membrane. The enzyme 1-acyl-sn-glycerol-3-phosphate acyltransferase converts LPA into phosphatidic acid (1,2-diacyl-sn-glycerol 3-phosphate) by esterifying an acyl-group to the sn-2 position of the glycerol backbone. Next, magnesium-dependent phosphatidate phosphatase catalyzes the conversion of phosphatidic acid into diacylglycerol. Last, the enzyme diacylglycerol O-acyltransferase synthesizes triacylglycerol from diacylglycerol and a fatty acyl-CoA.

Reactions among these elements:
1. Dihydroxyacetone phosphate + NADH => Glycerol 3-phosphate + NAD; catalyst: Glycerol-3-phosphate dehydrogenase [NAD(+)], cytoplasmic
2. Palmitoleyl-CoA + Glycerol 3-phosphate => Coenzyme A + LysoPA(16:1(9Z)/0:0); catalyst: Glycerol-3-phosphate acyltransferase (Gpat2), glycerol-3-phosphate acyltransferase
3. LysoPA(16:1(9Z)/0:0) + Docosahexaenoyl-CoA => Coenzyme A + PA(16:1(9Z)/22:6(4Z,7Z,10Z,13Z,16Z,19Z)); catalyst: 1-Acyl-sn-glycerol-3-phosphate acyltransferase
4. PA(16:1(9Z)/22:6(4Z,7Z,10Z,13Z,16Z,19Z)) + Water => DG(16:1(9Z)/22:6(4Z,7Z,10Z,13Z,16Z,19Z)/0:0) + Phosphate; catalyst: Phosphatidate phosphatase
5. DG(16:1(9Z)/22:6(4Z,7Z,10Z,13Z,16Z,19Z)/0:0) + Docosadienoyl-CoA => TG(16:1(9Z)/22:6(4Z,7Z,10Z,13Z,16Z,19Z)/22:2(13Z,16Z)) + Coenzyme A; catalyst: Diacylglycerol O-acyltransferase

Proteins:
Glycerol-3-phosphate dehydrogenase [NAD(+)], cytoplasmic (Gpd1, Q5I0F4)

Metabolites:
Coenzyme A; DG(16:1(9Z)/22:6(4Z,7Z,10Z,13Z,16Z,19Z)/0:0); Dihydroxyacetone phosphate; Docosadienoyl-CoA; Docosahexaenoyl-CoA; Glycerol 3-phosphate; Hydrogen Ion; LysoPA(16:1(9Z)/0:0); NAD; NADH; PA(16:1(9Z)/22:6(4Z,7Z,10Z,13Z,16Z,19Z)); Palmitoleyl-CoA; Phosphate; TG(16:1(9Z)/22:6(4Z,7Z,10Z,13Z,16Z,19Z)/22:2(13Z,16Z)); Water